Ether lipid metabolism - Pseudomonas aeruginosa PAO1-VE2
KEGG pathway paei00565
Organism: Pseudomonas aeruginosa PAO1-VE2 (Prokaryotes > Bacteria > other Gammaproteobacteria > Pseudomonas)
Projected from a reference pathway through KEGG orthologs, so not all of it need apply to this organism.
Class: Metabolism > Lipid metabolism

[Reactions]
  O-1-Alk-1-enyl-2-acyl-sn-glycero-3-phosphoethanolamine => 1-Alkenyl-2-acylglycerol. O-1-Alk-1-enyl-2-acyl-sn-glycero-3-phosphoethanolamine + H2O <=> 1-Alkenyl-2-acylglycerol + Ethanolamine phosphate (R07381, EC 3.1.4.3). Catalysed by phospholipase C: N296_3438, N296_871.
  Acylglycerone phosphate => O-Alkylglycerone phosphate. Acylglycerone phosphate + Long-chain alcohol <=> O-Alkylglycerone phosphate + Long-chain acid anion (R04311, EC 2.5.1.26). Catalysed by alkyldihydroxyacetonephosphate synthase: N296_3132.
